KBase model GCF_000246855.1: Purine metabolism
Organism: Niastella koreensis GR20-10
57 reactions and 53 genes.
The model file names no subsystems; reactions are grouped by the subsystem or pathway that their identifiers have in BiGG, VMH, KEGG or MetaCyc, so a group may be only a fragment of its pathway.

reaction | equation | compartment | EC | gene rule | PMID
guanosine-3',5'-bis(diphosphate) 3'-diphosphohydrolase | H2O + Guanosine 3',5'-bis(diphosphate) → PPi + GDP | cytosol | 3.1.7.2 | NIAKO_RS27585 | -
ATP:AMP phosphotransferase | ATP + AMP + H+ ⇌ 2 ADP | cytosol | 2.7.4.3 | NIAKO_RS29900 and NIAKO_RS05305 | -
AMP phosphoribohydrolase | H2O + AMP ⇌ ribose-5-phosphate + Adenine | cytosol | 3.2.2.4 | NIAKO_RS24745 | -
Adenine aminohydrolase | H2O + H+ + Adenine → NH3 + HYXN | cytosol | 3.5.4.2 | NIAKO_RS34575 | -
IMP:diphosphate phospho-D-ribosyltransferase | PRPP + HYXN → PPi + H+ + IMP | cytosol | 2.4.2.8 | NIAKO_RS27085 | -
IMP:L-aspartate ligase (GDP-forming) | GTP + L-Aspartate + IMP → Phosphate + GDP + 2 H+ + Adenylosuccinate | cytosol | 6.3.4.4 | NIAKO_RS18775 and NIAKO_RS27580 | -
N6-(1,2-dicarboxyethyl)AMP AMP-lyase (fumarate-forming) | Adenylosuccinate ⇌ AMP + Fumarate | cytosol | 4.3.2.2 | NIAKO_RS14855 | -
1-(5'-Phosphoribosyl)-5-amino-4-(N-succinocarboxamide)-imidazole AMP-lyase | SAICAR ⇌ H+ + Fumarate + AICAR | cytosol | 4.3.2.2 | NIAKO_RS14855 | -
10-Formyltetrahydrofolate:5'-phosphoribosyl-5-amino-4-imidazolecarboxamide formyltransferase | 10-Formyltetrahydrofolate + AICAR ⇌ Tetrahydrofolate + FAICAR | cytosol | 2.1.2.3 | NIAKO_RS28480 | -
10-Formyltetrahydrofolate:5'-phosphoribosylglycinamide formyltransferase | 10-Formyltetrahydrofolate + GAR ⇌ H+ + Tetrahydrofolate + N-Formyl-GAR | cytosol | 2.1.2.2 | NIAKO_RS31820 | -
5'-Phosphoribosylformylglycinamide:L-glutamine amido-ligase (ADP-forming) | H2O + ATP + L-Glutamine + N-Formyl-GAR → ADP + Phosphate + L-Glutamate + H+ + 5'-Phosphoribosylformylglycinamidine | cytosol | 6.3.5.3 | NIAKO_RS23145 and NIAKO_RS26890 and NIAKO_RS36155 | -
2-(Formamido)-N1-(5-phosphoribosyl)acetamidine cyclo-ligase (ADP-forming) | ATP + 5'-Phosphoribosylformylglycinamidine ⇌ ADP + Phosphate + H+ + AIR | cytosol | 6.3.3.1 | NIAKO_RS04410 | -
IMP 1,2-hydrolase (decyclizing) | H2O + IMP ⇌ FAICAR | cytosol | 2.1.2.3, 3.5.4.10 | NIAKO_RS28480 | -
Inosine 5'-monophosphate phosphohydrolase | H2O + IMP → Phosphate + Inosine | cytosol | 3.1.3.5, 3.1.3.99 | NIAKO_RS22620 | -
inosine:phosphate alpha-D-ribosyltransferase | Phosphate + Inosine ⇌ HYXN + Ribose 1-phosphate | cytosol | 2.4.2.1, 2.4.2.15 | NIAKO_RS00930 and NIAKO_RS01880 and NIAKO_RS21205 | -
hypoxanthine:NAD+ oxidoreductase | H2O + NAD + HYXN ⇌ NADH + H+ + XAN | cytosol | 1.17.1.4 | NIAKO_RS02220 or NIAKO_RS02225 or NIAKO_RS02225 | -
xanthine:NAD+ oxidoreductase | H2O + NAD + XAN → NADH + H+ + Urate | cytosol | 1.1.1.204, 1.17.1.4 | NIAKO_RS02225 and NIAKO_RS02220 | -
XMP:pyrophosphate phosphoribosyltransferase | PRPP + XAN → PPi + H+ + XMP | cytosol | 2.4.2.22, 2.4.2.8 | NIAKO_RS27085 | -
Xanthosine-5'-phosphate:L-glutamine amido-ligase (AMP-forming) | H2O + ATP + L-Glutamine + XMP → PPi + AMP + L-Glutamate + 3 H+ + GMP | cytosol | 6.3.5.2 | NIAKO_RS24880 | -
Guanosine 5'-monophosphate phosphohydrolase | H2O + GMP → Phosphate + Guanosine | cytosol | 3.1.3.5 | NIAKO_RS22620 | -
guanosine:phosphate alpha-D-ribosyltransferase | Phosphate + Guanosine ⇌ Guanine + Ribose 1-phosphate | cytosol | 2.4.2.1, 2.4.2.15 | NIAKO_RS00930 and NIAKO_RS01880 and NIAKO_RS21205 | -
GMP:diphosphate 5-phospho-alpha-D-ribosyltransferase | PRPP + Guanine → PPi + H+ + GMP | cytosol | 2.4.2.22, 2.4.2.7, 2.4.2.8 | NIAKO_RS27085 | -
ATP:GMP phosphotransferase | ATP + H+ + GMP ⇌ ADP + GDP | cytosol | 2.7.4.8 | NIAKO_RS32385 | -
Deoxyguanosine:orthophosphate ribosyltransferase | Phosphate + Deoxyguanosine ⇌ Guanine + deoxyribose-1-phosphate | cytosol | 2.4.2.1, 2.4.2.4 | NIAKO_RS00930 and NIAKO_RS01880 and NIAKO_RS21205 | -
Guanine aminohydrolase | H2O + H+ + Guanine → NH3 + XAN | cytosol | 3.5.4.3 | NIAKO_RS19400 | -
Xanthosine:orthophosphate ribosyltransferase | Phosphate + Xanthosine ⇌ XAN + Ribose 1-phosphate | cytosol | 2.4.2.-, 2.4.2.1 | NIAKO_RS00930 and NIAKO_RS01880 and NIAKO_RS21205 | -
Adenosine:phosphate alpha-D-ribosyltransferase | Phosphate + Adenosine ⇌ Adenine + Ribose 1-phosphate | cytosol | 2.4.2.1 | NIAKO_RS00930 and NIAKO_RS01880 and NIAKO_RS21205 | -
Deoxyadenosine:orthophosphate ribosyltransferase | Phosphate + Deoxyadenosine ⇌ Adenine + deoxyribose-1-phosphate | cytosol | 2.4.2.1 | NIAKO_RS00930 and NIAKO_RS01880 and NIAKO_RS21205 | -
Deoxyinosine:orthophosphate ribosyltransferase | Phosphate + Deoxyinosine ⇌ HYXN + deoxyribose-1-phosphate | cytosol | 2.4.2.1, 2.4.2.4 | NIAKO_RS00930 and NIAKO_RS01880 and NIAKO_RS21205 | -
Xanthosine 5'-phosphate phosphohydrolase | H2O + XMP → Phosphate + Xanthosine | cytosol | 3.1.3.5 | NIAKO_RS22620 | -
IMP:NAD+ oxidoreductase | H2O + NAD + IMP ⇌ NADH + H+ + XMP | cytosol | 1.1.1.205 | NIAKO_RS14600 and NIAKO_RS25025 and NIAKO_RS05105 | -
1-(5-Phospho-D-ribosyl)-5-amino-4-imidazolecarboxylate carboxy-lyase | H+ + 5'-Phosphoribosyl-4-carboxy-5-aminoimidazole → CO2 + AIR | cytosol | 4.1.1.21 | (NIAKO_RS12665 and NIAKO_RS12645) or NIAKO_RS12645 or NIAKO_RS12665 | -
rxn04457 | 5-Hydroxy-2-oxo-4-ureido-2,5-dihydro-1H-imidazole-5-carboxylate → CO2 + (R)-Allantoin | cytosol | - | - | -
5-phosphoribosylamine:diphosphate phospho-alpha-D-ribosyltransferase (glutamate-amidating) | H2O + L-Glutamine + PRPP → PPi + L-Glutamate + H+ + 5-Phosphoribosylamine | cytosol | 2.4.2.14 | NIAKO_RS30000 | -
5-Phospho-D-ribosylamine:glycine ligase (ADP-forming) | ATP + Glycine + 5-Phosphoribosylamine → ADP + Phosphate + H+ + GAR | cytosol | 6.3.4.13 | NIAKO_RS33830 | -
ATP:GDP phosphotransferase | ATP + GDP ⇌ ADP + GTP | cytosol | 2.7.4.6 | NIAKO_RS09925 | -
Adenosine 5'-monophosphate phosphohydrolase | H2O + AMP → Phosphate + Adenosine | cytosol | 3.1.3.5 | NIAKO_RS22620 | -
1-(5-Phosphoribosyl)-5-amino-4-carboxyimidazole:L-aspartate ligase (ADP-forming) | ATP + L-Aspartate + 5'-Phosphoribosyl-4-carboxy-5-aminoimidazole → ADP + Phosphate + H+ + SAICAR | cytosol | 6.3.2.6 | NIAKO_RS07600 | -
ATP:IDP phosphotransferase | ATP + IDP ⇌ ADP + ITP | cytosol | 2.7.4.6 | NIAKO_RS09925 | -
ADPribose ribophosphohydrolase | H2O + ADPribose → AMP + 2 H+ + ribose-5-phosphate | cytosol | 3.6.1.-, 3.6.1.13, 3.6.1.21 | NIAKO_RS10295 and NIAKO_RS07515 | -
2'-Deoxyadenosine 5'-diphosphate:oxidized-thioredoxin 2'-oxidoreductase | ADP + trdrd → H2O + dADP + trdox | cytosol | 1.17.4.1 | NIAKO_RS27000 or NIAKO_RS26995 | -
ATP:dAMP phosphotransferase | ATP + H+ + dAMP ⇌ ADP + dADP | cytosol | 2.7.4.11, 2.7.4.3 | NIAKO_RS29900 and NIAKO_RS05305 | -
ATP:dADP phosphotransferase | ATP + dADP ⇌ ADP + dATP | cytosol | 2.7.4.6 | NIAKO_RS09925 | -
ATP:sulfate adenylyltransferase | ATP + Sulfate ⇌ PPi + APS | cytosol | 2.7.7.4 | NIAKO_RS34340 or NIAKO_RS34345 | -
ATP:GTP 3'-diphosphotransferase | ATP + GTP ⇌ AMP + 2 H+ + Guanosine 5'-triphosphate,3'-diphosphate | cytosol | 2.7.6.5 | NIAKO_RS27585 | -
ATP diphosphate-lyase (cyclizing; 3',5'-cyclic-AMP-forming) | ATP → PPi + H+ + cAMP | cytosol | 4.6.1.1 | (NIAKO_RS37420 and NIAKO_RS14495 and NIAKO_RS16985) or (NIAKO_RS14495 and NIAKO_RS37420 and NIAKO_RS16985) | -
Urea amidohydrolase | H2O + 2 H+ + Urea → CO2 + 2 NH3 | cytosol | 3.5.1.5 | (NIAKO_RS02205 and NIAKO_RS02200 and NIAKO_RS02210) or (NIAKO_RS02185 and NIAKO_RS02190 and NIAKO_RS02195) | -
2',3'-Cyclic AMP 3'-nucleotidohydrolase | H2O + 2',3'-Cyclic AMP → H+ + 3'-AMP | cytosol | 3.1.4.16 | NIAKO_RS27545 | -
2',3'-Cyclic GMP 3'-nucleotidohydrolase | H2O + 2',3'-Cyclic GMP → H+ + Gp | cytosol | 3.1.4.16 | NIAKO_RS27545 | -
2'-Deoxyguanosine 5'-diphosphate:oxidized-thioredoxin 2'-oxidoreductase | GDP + trdrd → H2O + dGDP + trdox | cytosol | 1.17.4.1 | NIAKO_RS27000 or NIAKO_RS26995 | -
ATP:(d)GMP phosphotransferase | ATP + H+ + dGMP ⇌ ADP + dGDP | cytosol | 2.7.4.12, 2.7.4.8 | NIAKO_RS32385 | -
ATP:dGDP phosphotransferase | ATP + dGDP ⇌ ADP + dGTP | cytosol | 2.7.4.6 | NIAKO_RS09925 | -
dGTP triphosphohydrolase | H2O + dGTP ⇌ Deoxyguanosine + Triphosphate | cytosol | 3.1.5.1 | NIAKO_RS34275 and NIAKO_RS31970 | -
ATP:deoxyguanosine 5'-phosphotransferase | ATP + Deoxyguanosine ⇌ ADP + H+ + dGMP | cytosol | 2.7.1.113 | NIAKO_RS04630 and NIAKO_RS26915 | -
2'-Deoxyguanosine 5'-monophosphate phosphohydrolase | H2O + dGMP → Phosphate + Deoxyguanosine | cytosol | 3.1.3.5 | NIAKO_RS22620 | -
ATP:deoxyadenosine 5'-phosphotransferase | ATP + Deoxyadenosine ⇌ ADP + H+ + dAMP | cytosol | 2.7.1.76 | NIAKO_RS04630 and NIAKO_RS26915 | -
2'-Deoxyadenosine 5'-monophosphate phosphohydrolase | H2O + dAMP → Phosphate + Deoxyadenosine | cytosol | 3.1.3.5 | NIAKO_RS22620 | -

Genes: NIAKO_RS27085, NIAKO_RS00930, NIAKO_RS01880, NIAKO_RS21205, NIAKO_RS14855, NIAKO_RS02220, NIAKO_RS02225, NIAKO_RS27585, NIAKO_RS29900, NIAKO_RS05305, NIAKO_RS34575, NIAKO_RS22620, NIAKO_RS24745, NIAKO_RS12665, NIAKO_RS12645, NIAKO_RS24880, NIAKO_RS04630, NIAKO_RS26915, NIAKO_RS30000, NIAKO_RS09925, NIAKO_RS18775, NIAKO_RS27580, NIAKO_RS34275, NIAKO_RS31970, NIAKO_RS32385, NIAKO_RS07600, NIAKO_RS28480, NIAKO_RS10295, NIAKO_RS07515, NIAKO_RS33830, NIAKO_RS27000, NIAKO_RS26995, NIAKO_RS34340, NIAKO_RS34345, NIAKO_RS37420, NIAKO_RS14495, NIAKO_RS16985, NIAKO_RS02205, NIAKO_RS02200, NIAKO_RS02210, NIAKO_RS02185, NIAKO_RS02190, NIAKO_RS02195, NIAKO_RS04410, NIAKO_RS27545, NIAKO_RS14600, NIAKO_RS25025, NIAKO_RS05105, NIAKO_RS23145, NIAKO_RS26890, NIAKO_RS36155, NIAKO_RS19400, NIAKO_RS31820